One subsystem of 2702.191 (emmamglass/bacterialvaginosis_interactions), a genome-scale metabolic model of Gardnerella vaginalis: 7 reactions and 6 genes.
The model file names no subsystems; reactions are grouped by the subsystem or pathway that their identifiers have in BiGG, VMH, KEGG or MetaCyc, so a group may be only a fragment of its pathway.
The model names genes by KEGG entries, such as gvh:HMPREF9231_1244. These are probably homologs, not this organism's own genes.

reaction | equation | compartment | EC | gene rule | PMID
1.1.1.8-RXN | Glycerol-3-phosphate + NAD <=> NADH + H+ + Glycerone-phosphate | cytosol | 1.1.1.8, 1.1.1.94 | gvh:HMPREF9231_1244 | -
Glycerol-3-Phosphate Dehydrogenase (Nad(P)+)-(Nadp) | NADP + Glycerol-3-phosphate <=> NADPH + H+ + Glycerone-phosphate | cytosol | 1.1.1.94 | gvh:HMPREF9231_1244 | -
CTP:phosphatidate cytidyltransferase | CTP + 1,2-diacyl-sn-glycerol 3-phosphate <=> PPi + CDP-diacylglycerol | cytosol | 2.7.7.41 | gvg:HMPREF0421_20811 | -
CDPdiacylglycerol:sn-glycerol-3-phosphate 3-phosphatidyltransferase | CDP-diacylglycerol + Glycerol-3-phosphate <=> Phosphatidylglycerophosphate + CMP + H+ | cytosol | 2.7.8.5 | gvg:HMPREF0421_20870 or gvh:HMPREF9231_0710 | -
Cdp-Diacylglycerol:Phosphatidylglycerol 3-Phosphatidyltransferase | CDP-diacylglycerol + Phosphatidylglycerol <=> Cardiolipin + CMP + H+ | cytosol | 2.7.8.- | gvg:HMPREF0421_20814 | -
Phsophatidyl-L-serine carboxy-lyase | ps_BS + H+ <=> Phosphatidylethanolamine + CO2 | cytosol | 4.1.1.65 | tts:Ththe16_1193 | -
CTP:sn-glycerol-3-phosphate cytidylyltransferase | CTP + Glycerol-3-phosphate <=> CDPglycerol + PPi | cytosol | 2.7.7.39 | - | -

Subsystem: Glycerophospholipid metabolism